Bifidobacterium shunt in an organism or community that the file does not name
Subsystem of MGYG000313469.gff (ParkinsonLab/ChickenGIT_modeling), a genome-scale metabolic model of an organism or community that the file does not name. It holds 31 reactions and 9 genes.

- ADP + H+ + Phosphoenolpyruvate -> ATP + Pyruvate in the cytosol. ATP:pyruvate 2-O-phosphotransferase (EC 2.7.1.40), encoded by MGYG000313469_62_8950_7553.
- NAD + L-Lactate <-> H+ + Pyruvate + NADH in the cytosol. (S)-Lactate:NAD+ oxidoreductase (EC 1.1.1.27), encoded by MGYG000313469_5_31891_32820.
- ATP + Acetate <-> ADP + Acetylphosphate in the cytosol. ATP:acetate phosphotransferase (EC 2.7.2.1), encoded by MGYG000313469_91_4416_3232.
- H+ + Phosphoenolpyruvate + GDP -> Pyruvate + GTP in the cytosol. GTP:pyruvate 2-O-phosphotransferase (EC 2.7.1.40), encoded by MGYG000313469_62_8950_7553.
- H+ + Phosphoenolpyruvate + CDP -> Pyruvate + CTP in the cytosol. CTP:pyruvate 2-O-phosphotransferase (EC 2.7.1.40), encoded by MGYG000313469_62_8950_7553.
- H+ + UDP + Phosphoenolpyruvate -> Pyruvate + UTP in the cytosol. UTP:pyruvate 2-O-phosphotransferase (EC 2.7.1.40), encoded by MGYG000313469_62_8950_7553.
- H+ + Phosphoenolpyruvate + IDP -> Pyruvate + ITP in the cytosol. ITP:pyruvate 2-O-phosphotransferase (EC 2.7.1.40), encoded by MGYG000313469_62_8950_7553.
- D-glucose-6-phosphate <-> D-fructose-6-phosphate in the cytosol. D-glucose-6-phosphate aldose-ketose-isomerase (EC 5.3.1.9), encoded by MGYG000313469_19_16367_15084.
- D-fructose-6-phosphate + Glyceraldehyde3-phosphate <-> D-Xylulose5-phosphate + D-Erythrose4-phosphate in the cytosol. D-Fructose 6-phosphate:D-glyceraldehyde-3-phosphate glycolaldehyde transferase (EC 2.2.1.1), encoded by MGYG000313469_2_63221_65209.
- D-Ribulose5-phosphate <-> D-Xylulose5-phosphate in the cytosol. D-Ribulose-5-phosphate 3-epimerase (EC 5.1.3.1), encoded by MGYG000313469_10_18614_19264.
- Glyceraldehyde3-phosphate + Sedoheptulose7-phosphate <-> ribose-5-phosphate + D-Xylulose5-phosphate in the cytosol. Sedoheptulose-7-phosphate:D-glyceraldehyde-3-phosphate glycolaldehyde transferase (EC 2.2.1.1), encoded by MGYG000313469_2_63221_65209.
- ribose-5-phosphate <-> D-Ribulose5-phosphate in the cytosol. D-ribose-5-phosphate aldose-ketose-isomerase (EC 5.3.1.6), no gene assigned.
- alpha-D-Ribose 5-phosphate <-> D-Ribulose5-phosphate in the cytosol. D-ribose-5-phosphate aldose-ketose-isomerase (EC 5.3.1.6), no gene assigned.
- ribose-5-phosphate + Aminofructose 6-phosphate <-> Sedoheptulose7-phosphate + Iminoerythrose 4-phosphate in the cytosol. sedoheptulose-7-phosphate:D-glyceraldehyde-3-phosphate glycolaldehydetransferase (EC 2.2.1.1), encoded by MGYG000313469_2_63221_65209.
- Sedoheptulose7-phosphate + TPP <-> ribose-5-phosphate + 2-(1,2-Dihydroxyethyl)-TPP in the cytosol. D-Sedoheptulose-7-phosphate:thiamin diphosphate glycolaldehydetransferase (EC 2.2.1.1), encoded by MGYG000313469_2_63221_65209.
- D-Xylulose5-phosphate + TPP <-> Glyceraldehyde3-phosphate + 2-(1,2-Dihydroxyethyl)-TPP in the cytosol. D-xylulose-5-phosphate:thiamin diphosphate glycolaldehydetransferase (EC 2.2.1.1), encoded by MGYG000313469_2_63221_65209.
- Phosphate + NAD + Glyceraldehyde3-phosphate <-> H+ + NADH + 1,3-Bisphospho-D-glycerate in the cytosol. D-Glyceraldehyde-3-phosphate:NAD+ oxidoreductase(phosphorylating) (EC 1.2.1.12), encoded by MGYG000313469_13_17368_18375.
- ATP + 3-Phosphoglycerate <-> ADP + 1,3-Bisphospho-D-glycerate in the cytosol. ATP:3-phospho-D-glycerate 1-phosphotransferase (EC 2.7.2.3), encoded by MGYG000313469_3_6482_7792.
- Glyceraldehyde3-phosphate + Sedoheptulose7-phosphate <-> D-Xylulose5-phosphate + alpha-D-Ribose 5-phosphate in the cytosol. Sedoheptulose-7-phosphate:D-glyceraldehyde-3-phosphate glycolaldehyde transferase (EC 2.2.1.1), encoded by MGYG000313469_2_63221_65209.
- Glyceraldehyde3-phosphate + 6-O-phosphonato-beta-D-fructofuranose <-> D-Xylulose5-phosphate + D-Erythrose4-phosphate in the cytosol. beta-D-Fructose 6-phosphate:D-glyceraldehyde-3-phosphate glycolaldehyde transferase (EC 2.2.1.1), encoded by MGYG000313469_2_63221_65209.
- Aminofructose 6-phosphate + alpha-D-Ribose 5-phosphate <-> Sedoheptulose7-phosphate + Iminoerythrose 4-phosphate in the cytosol. sedoheptulose-7-phosphate:D-glyceraldehyde-3-phosphate glycolaldehydetransferase (EC 2.2.1.1), encoded by MGYG000313469_2_63221_65209.
- Sedoheptulose7-phosphate + TPP <-> 2-(1,2-Dihydroxyethyl)-TPP + alpha-D-Ribose 5-phosphate in the cytosol. D-Sedoheptulose-7-phosphate:thiamin diphosphate glycolaldehydetransferase (EC 2.2.1.1), encoded by MGYG000313469_2_63221_65209.
- beta-D-Glucose 6-phosphate <-> D-fructose-6-phosphate in the cytosol. beta-D-Glucose 6-phosphate ketol-isomerase (EC 5.3.1.9), encoded by MGYG000313469_19_16367_15084.
- H+ + Phosphoenolpyruvate + dADP -> Pyruvate + dATP in the cytosol. dATP:pyruvate 2-O-phosphotransferase (EC 2.7.1.40), encoded by MGYG000313469_62_8950_7553.
- 2-Phospho-D-glycerate <-> 3-Phosphoglycerate in the cytosol. 2-Phospho-D-glycerate 2,3-phosphomutase (EC 5.4.2.12), encoded by MGYG000313469_3_9285_10853.
- H+ + Phosphoenolpyruvate + dGDP -> Pyruvate + dGTP in the cytosol. dGTP:pyruvate 2-O-phosphotransferase (EC 2.7.1.40), encoded by MGYG000313469_62_8950_7553.
- H+ + Phosphoenolpyruvate + NDP -> Pyruvate + NTP in the cytosol. NTP:pyruvate O2-phosphotransferase (EC 2.7.1.40), encoded by MGYG000313469_62_8950_7553.
- D-glucose-6-phosphate <-> beta-D-Glucose 6-phosphate in the cytosol. alpha-D-Glucose 6-phosphate ketol-isomerase (EC 5.3.1.9), encoded by MGYG000313469_19_16367_15084.
- NAD + 3-Mercaptolactate <-> H+ + NADH + Mercaptopyruvate in the cytosol. 3-Mercaptolactate:NAD+ oxidoreductase (EC 1.1.1.27), encoded by MGYG000313469_5_31891_32820.
- 6-O-phosphonato-alpha-D-glucopyranose <-> 6-O-phosphonato-beta-D-fructofuranose in the cytosol. alpha-D-Glucose 6-phosphate ketol-isomerase (EC 5.3.1.9), encoded by MGYG000313469_19_16367_15084.
- L-ribulose-5-phosphate <-> L-Xylulose 5-phosphate in the cytosol. Ribulose Phosphate 3 Epimerase (EC 5.1.3.1), encoded by MGYG000313469_10_18614_19264.